Nucleotides in an organism or community that the file does not name
Subsystem of SRR9222513.asm1 (Gibbons-Lab/2021_microbiome_course_data), a genome-scale metabolic model of an organism or community that the file does not name. It holds 6 reactions and 2 genes.
The model file names no subsystems; reactions are grouped by the subsystem or pathway that their identifiers have in BiGG, VMH, KEGG or MetaCyc, so a group may be only a fragment of its pathway.

- DAMP + DATP <-> 2 DADP in the cytosol. Adenylate kinase (d form), encoded by k141_82_9.
- ADPglucose + H2O -> AMP + D-Glucose 1-phosphate + 2 H+ in the cytosol. ADPglucose diphosphatase (EC 3.6.1.13, 3.6.1.21, 3.6.1.9), no gene assigned.
- CMP + CTP <-> 2 CDP in the cytosol. Adenylate kinase, encoded by k141_82_9.
- CTP + DCMP <-> CDP + DCDP in the cytosol. Adenylate kinase, encoded by k141_82_9.
- DUDP + H2O -> DUMP + H+ + Phosphate in the cytosol. Nucleoside-diphosphatase (dUDP) (EC 3.6.1.23), encoded by k141_76_3.
- ATP + H+ + Sulfate -> Adenosine 5'-phosphosulfate + Diphosphate in the cytosol. Sulfate adenylyltransferase (EC 2.7.7.4), no gene assigned.